Pathway: RNA polymerase - Sphingomonas sp. CL5.1
KEGG pathway spcl03020
Organism: Sphingomonas sp. CL5.1 (Prokaryotes > Bacteria > Alphaproteobacteria > Sphingomonas)
The steps and any description are KEGG's general ones. This genome's genes are matched to them by orthology.
Class: Genetic Information Processing > Transcription

## Genes
- rpoB (F9288_19505): (Genbank) DNA-directed RNA polymerase subunit beta [K03043; EC 2.7.7.6]
- rpoC (F9288_19510): (Genbank) DNA-directed RNA polymerase subunit beta' [K03046; EC 2.7.7.6]
- F9288_02340: DNA-directed RNA polymerase subunit alpha [K03040; EC 2.7.7.6]
- F9288_03965: DNA-directed RNA polymerase subunit omega [K03060; EC 2.7.7.6]
